EMBL GEMs Pseudomonas monteilii USDA ARS USMARC 56711: Purine and Pyrimidine Biosynthesis
Organism: Pseudomonas monteilii USDA ARS USMARC 56711
21 reactions and 21 genes.
The model file names no subsystems; reactions are grouped by the subsystem or pathway that their identifiers have in BiGG, VMH, KEGG or MetaCyc, so a group may be only a fragment of its pathway.

1. Adenylosuccinate synthase (ADSS), EC 6.3.4.4
   L-Aspartate + GTP + IMP -> N6-(1,2-Dicarboxyethyl)-AMP + GDP + 2 H+ + Phosphate  (cytosol)
   Genes: WP_060395117.1

2. Adenylsuccinate lyase (ADSL1r), EC 4.3.2.2
   N6-(1,2-Dicarboxyethyl)-AMP <-> AMP + Fumarate  (cytosol)
   Genes: WP_060393955.1

3. Adenylosuccinate lyase (ADSL2r), EC 4.3.2.2
   (S)-2-[5-Amino-1-(5-phospho-D-ribosyl)imidazole-4-carboxamido]succinate <-> 5-Amino-1-(5-Phospho-D-ribosyl)imidazole-4-carboxamide + Fumarate  (cytosol)
   Genes: WP_060393955.1

4. Phosphoribosylaminoimidazolecarboxamide formyltransferase (AICART), EC 2.1.2.3
   10-Formyltetrahydrofolate + 5-Amino-1-(5-Phospho-D-ribosyl)imidazole-4-carboxamide <-> 5-Formamido-1-(5-phospho-D-ribosyl)imidazole-4-carboxamide + 5,6,7,8-Tetrahydrofolate  (cytosol)
   Genes: WP_060395065.1

5. IMP cyclohydrolase (IMPC), EC 3.5.4.10
   H2O + IMP <-> 5-Formamido-1-(5-phospho-D-ribosyl)imidazole-4-carboxamide  (cytosol)
   Genes: WP_060395065.1

6. Phosphoribosylglycinamide formyltransferase (GARFT), EC 2.1.2.2
   10-Formyltetrahydrofolate + N1-(5-Phospho-D-ribosyl)glycinamide <-> N2-Formyl-N1-(5-phospho-D-ribosyl)glycinamide + H+ + 5,6,7,8-Tetrahydrofolate  (cytosol)
   Genes: WP_060394686.1

7. Phosphoribosylformylglycinamidine synthase (PRFGS), EC 6.3.5.3
   ATP + N2-Formyl-N1-(5-phospho-D-ribosyl)glycinamide + L-Glutamine + H2O -> ADP + 2-(Formamido)-N1-(5-phospho-D-ribosyl)acetamidine + L-Glutamate + H+ + Phosphate  (cytosol)
   Genes: WP_060392766.1

8. Phosphoribosylaminoimidazole synthase (PRAIS), EC 6.3.3.1
   ATP + 2-(Formamido)-N1-(5-phospho-D-ribosyl)acetamidine -> ADP + 5-amino-1-(5-phospho-D-ribosyl)imidazole + 2 H+ + Phosphate  (cytosol)
   Genes: WP_060394685.1

9. Aspartate carbamoyltransferase (ASPCT), EC 2.1.3.2
   L-Aspartate + Carbamoyl phosphate -> N-Carbamoyl-L-aspartate + H+ + Phosphate  (cytosol)
   Genes: WP_060395220.1

10. Dihydroorotase (DHORTS), EC 3.5.2.3
   (S)-Dihydroorotate + H2O <-> N-Carbamoyl-L-aspartate + H+  (cytosol)
   Genes: WP_060394752.1 or WP_060395221.1

11. CTP synthase (glutamine) (CTPS2), EC 6.3.4.2
   ATP + L-Glutamine + H2O + UTP -> ADP + CTP + L-Glutamate + 2 H+ + Phosphate  (cytosol)
   Genes: WP_060392858.1

12. Dihydoorotic acid dehydrogenase  irreversible (DHORDi), EC 1.3.99.11
   (S)-Dihydroorotate + O2 -> Hydrogen peroxide + Orotate  (cytosol)
   Genes: WP_060394267.1

13. Orotate phosphoribosyltransferase (ORPT), EC 2.4.2.10
   Orotidine 5'-phosphate + Diphosphate <-> Orotate + 5-Phospho-alpha-D-ribose 1-diphosphate  (cytosol)
   Genes: WP_060392019.1

14. Glutamine phosphoribosyldiphosphate amidotransferase (GLUPRT), EC 2.4.2.14
   L-Glutamine + H2O + 5-Phospho-alpha-D-ribose 1-diphosphate -> L-Glutamate + Diphosphate + 5-Phospho-beta-D-ribosylamine  (cytosol)
   Genes: WP_060394470.1

15. Phosphoribosylglycinamide synthase (PRAGSr), EC 6.3.4.13
   ATP + Glycine + 5-Phospho-beta-D-ribosylamine <-> ADP + N1-(5-Phospho-D-ribosyl)glycinamide + H+ + Phosphate  (cytosol)
   Genes: WP_060395066.1

16. GAR transformylase-T (GART), EC 2.1.2.-
   ATP + Formate + N1-(5-Phospho-D-ribosyl)glycinamide -> ADP + N2-Formyl-N1-(5-phospho-D-ribosyl)glycinamide + H+ + Phosphate  (cytosol)
   Genes: WP_060392778.1

17. IMP dehydrogenase (IMPD), EC 1.1.1.205
   H2O + IMP + NAD+ -> H+ + NADH + Xanthosine 5'-phosphate  (cytosol)
   Genes: WP_060392103.1 or WP_060392753.1

18. GMP synthase (GMPS), EC 6.3.5.2
   ATP + Ammonium + Xanthosine 5'-phosphate -> AMP + GMP + 2 H+ + Diphosphate  (cytosol)
   Genes: WP_060392959.1

19. GMP synthase (GMPS2), EC 6.3.5.2
   ATP + L-Glutamine + H2O + Xanthosine 5'-phosphate -> AMP + L-Glutamate + GMP + 2 H+ + Diphosphate  (cytosol)
   Genes: WP_060392754.1 or WP_060392959.1

20. Orotidine-5'-phosphate decarboxylase (OMPDC), EC 4.1.1.23
   H+ + Orotidine 5'-phosphate -> CO2 + UMP  (cytosol)
   Genes: WP_060394598.1

21. Phosphoribosylaminoimidazolesuccinocarboxamide synthase (PRASCSi), EC 6.3.2.6
   5-amino-1-(5-phospho-D-ribosyl)imidazole-4-carboxylate + L-Aspartate + ATP -> (S)-2-[5-Amino-1-(5-phospho-D-ribosyl)imidazole-4-carboxamido]succinate + ADP + H+ + Phosphate  (cytosol)
   Genes: WP_060392925.1